Biosynthesis of unsaturated fatty acids - Pectobacterium parmentieri SCC3193
KEGG pathway pec01040
Organism: Pectobacterium parmentieri SCC3193 (Prokaryotes > Bacteria > Enterobacteria > Pectobacterium)
Genes are placed on KEGG's reference pathway by orthology. The organism may not use every step.
Class: Metabolism > Lipid metabolism

[Reactions]
  Palmitoyl-CoA => Hexadecanoic acid. Palmitoyl-CoA + H2O <=> CoA + Hexadecanoic acid (R01274, EC 3.1.2.2, 3.1.2.20, 3.1.2.-). Catalysed by acyl-CoA thioesterase I: W5S_3191; acyl-CoA thioesterase II: W5S_3246; acyl-CoA thioesterase: W5S_2241.
